butanol and isobutanol biosynthesis (engineered) in an organism or community that the file does not name
Subsystem of GCF_000203855.3_ASM20385v3_genomic (zimmmermann-kogadeeva-group/GEMsembler), a genome-scale metabolic model of an organism or community that the file does not name. It holds 18 reactions and 10 genes.

1. pyruvate:thiamin diphosphate acetaldehydetransferase (decarboxylating), EC 2.2.1.6, 4.1.3.18
   H+ + Pyruvate + TPP → CO2 + 2-Hydroxyethyl-ThPP  (cytosol)
   Genes: (NC_004567.2_1948063_1946960 or NC_004567.2_927169_928845) and NC_004567.2_1946955_1945981

2. Ethanol:NAD+ oxidoreductase, EC 1.1.1.1
   NAD + Ethanol ⇌ H+ + NADH + Acetaldehyde  (cytosol)
   Genes: NC_004567.2_3285168_3282628

3. Glycerol:NAD+ oxidoreductase, EC 1.1.1.1
   NAD + Glycerol ⇌ H+ + NADH + D-Glyceraldehyde  (cytosol)
   Genes: NC_004567.2_3285168_3282628 or NC_004567.2_2497200_2496424 or NC_004567.2_3018741_3017896 or NC_004567.2_203381_204208

4. Retinol:NAD+ oxidoreductase, EC 1.1.1.1
   NAD + Retinol ⇌ H+ + NADH + Retinal  (cytosol)
   Genes: NC_004567.2_3285168_3282628 or NC_004567.2_1520460_1521263

5. Propane-1,3-diol:NAD+ 1-oxidoreductase, EC 1.1.1.1
   H+ + NADH + Propanal ⇌ NAD + Optal  (cytosol)
   Genes: NC_004567.2_3285168_3282628 or NC_004567.2_2712741_2713901

6. Phenylethylalcohol:NAD+ oxidoreductase, EC 1.1.1.1
   NAD + 2-phenylethanol ⇌ H+ + NADH + alpha-Tolualdehyde  (cytosol)
   Genes: NC_004567.2_3285168_3282628 or NC_004567.2_2716261_2715167

7. 4-Hydroxyphenylethanol:NAD+ oxidoreductase, EC 1.1.1.1
   NAD + Tyrosol ⇌ H+ + NADH + 4-Hydroxyphenylacetaldehyde  (cytosol)
   Genes: NC_004567.2_3285168_3282628 or NC_004567.2_2716261_2715167

8. rxn03282, EC 1.1.1.1
   NAD + 5beta-Cholestane-3alpha,7alpha,26-triol ⇌ H+ + NADH + 3alpha,7alpha-Dihydroxy-5beta-cholestan-26-al  (cytosol)
   Genes: NC_004567.2_3285168_3282628

9. 3,4-Dihydroxyphenylethyleneglycol:NAD+ oxidoreductase, EC 1.1.1.1
   NAD + 3,4-Dihydroxyphenylethyleneglycol ⇌ H+ + NADH + 3,4-Dihydroxymandelaldehyde  (cytosol)
   Genes: NC_004567.2_3285168_3282628

10. 3-Methylbutanol:NAD(P) oxidoreductase, EC 1.1.1.1
   NAD + Isoamyl alcohol ⇌ H+ + NADH + 3-Methylbutanal  (cytosol)
   Genes: NC_004567.2_3285168_3282628

11. 1-hydroxymethylnaphthalene:NAD+ oxidoreductase, EC 1.1.1.1
   NAD + 1-Naphthalenemethanol ⇌ H+ + NADH + 1-Naphthaldehyde  (cytosol)
   Genes: NC_004567.2_3285168_3282628

12. (2-naphthyl)methanol:NAD+ oxidoreductase, EC 1.1.1.1
   NAD + (2-Naphthyl)methanol ⇌ H+ + NADH + 2-Naphthaldehyde  (cytosol)
   Genes: NC_004567.2_3285168_3282628

13. Trichloroethanol:NAD+ oxidoreductase, EC 1.1.1.1
   H+ + NADH + Chloral hydrate → H2O + NAD + Trichloroethanol  (cytosol)
   Genes: NC_004567.2_3285168_3282628

14. alcophosphamide:NAD+ oxidoreductase, EC 1.1.1.1
   H+ + NADH + Aldophosphamide ⇌ NAD + Alcophosphamide  (cytosol)
   Genes: NC_004567.2_3285168_3282628

15. 2-phenyl-1,3-propanediol monocarbamate:NAD+ oxidoreductase, EC 1.1.1.1
   NAD + 2-Phenyl-1,3-propanediol monocarbamate ⇌ H+ + NADH + 3-Carbamoyl-2-phenylpropionaldehyde  (cytosol)
   Genes: NC_004567.2_3285168_3282628

16. 4-hydroxy-5-phenyltetrahydro-1,3-oxazin-2-one:NAD+ oxidoreductase, EC 1.1.1.1
   NAD + 4-Hydroxy-5-phenyltetrahydro-1,3-oxazin-2-one ⇌ H+ + NADH + 5-Phenyl-1,3-oxazinane-2,4-dione  (cytosol)
   Genes: NC_004567.2_3285168_3282628

17. trans-3-Chloro-2-propene-1-ol:NAD+ oxidoreductase, EC 1.1.1.1
   NAD + trans-3-Chloro-2-propene-1-ol ⇌ H+ + NADH + 3-Chloroallyl aldehyde  (cytosol)
   Genes: NC_004567.2_3285168_3282628

18. cis-3-Chloro-2-propene-1-ol:NAD+ oxidoreductase, EC 1.1.1.1
   NAD + cis-3-Chloro-2-propene-1-ol ⇌ H+ + NADH + cis-3-Chloroallyl aldehyde  (cytosol)
   Genes: NC_004567.2_3285168_3282628

Genes: NC_004567.2_1948063_1946960, NC_004567.2_927169_928845, NC_004567.2_1946955_1945981, NC_004567.2_3285168_3282628, NC_004567.2_2497200_2496424, NC_004567.2_3018741_3017896, NC_004567.2_203381_204208, NC_004567.2_1520460_1521263, NC_004567.2_2712741_2713901, NC_004567.2_2716261_2715167